One subsystem of v4.1.2 (Halion1/dFBA-Y.lipo), a genome-scale metabolic model of Yarrowia lipolytica: 279 reactions and 200 genes (part 1 of 2).

reaction | equation | compartment | EC | gene rule | PMID
2-deoxy-D-arabino-heptulosonate 7-phosphate synthetase | D-erythrose 4-phosphate + H2O + phosphoenolpyruvate -> 7-phospho-2-dehydro-3-deoxy-D-arabino-heptonic acid + phosphate | mitochondrion | 2.5.1.54 | YALI0B20020g or YALI0C06952g | -
2-oxo-4-methyl-3-carboxypentanoate decarboxylation | (2S)-2-isopropyl-3-oxosuccinate + H+ -> 4-methyl-2-oxopentanoate + CO2 | cytoplasm | 2.6.1.42 | YALI0F19910g | -
4-methyl-2-oxopentanoate decarboxylase | 4-methyl-2-oxopentanoate + H+ -> 3-methylbutanal + CO2 | cytoplasm | 4.1.1.- | YALI0D10131g | 12902239
aldehyde dehydrogenase (isoamyl alcohol, NAD) | 3-methylbutanal + H+ + NADH -> isoamylol + NAD | cytoplasm | 1.1.1.-, 1.1.1.1, 1.1.1.284 | YALI0A15147g or YALI0A16379g or YALI0D25630g or YALI0E07766g or YALI0E17787g or YALI0F09603g | 12702265
leucine transaminase | 2-oxoglutarate + L-leucine <-> 4-methyl-2-oxopentanoate + L-glutamate | cytoplasm | 2.6.1.42 | YALI0F19910g | 9748245
2-aminoadipate transaminase | 2-oxoadipic acid + L-glutamate <-> 2-oxoglutarate + L-2-aminoadipate | cytoplasm | 2.6.1.39, 2.6.1.57, 2.6.1.7 | YALI0E08360g or YALI0E20977g or YALI0E28787g | 10714900, 19342587
aspartate transaminase | 2-oxoglutarate + L-aspartate <-> L-glutamate + oxaloacetate | cytoplasm | 2.6.1.1 | YALI0B02178g or YALI0F29337g | 1859361
glutamate 5-kinase | ATP + L-glutamate -> ADP + L-gamma-glutamyl phosphate | cytoplasm | 2.7.2.11 | YALI0A19206g | -
glutamate-5-semialdehyde dehydrogenase | H+ + L-gamma-glutamyl phosphate + NADPH -> L-glutamic 5-semialdehyde + NADP(+) + phosphate | cytoplasm | 1.2.1.41 | YALI0E30481g | -
aldehyde dehydrogenase (acetaldehyde, NADP) | acetaldehyde + H2O + NADP(+) -> acetate + 2 H+ + NADPH | cytoplasm | 1.2.1.4 | YALI0C03025g or YALI0D07942g or YALI0E00264g or YALI0F04444g | 15256563
acetyl-CoA synthetase | acetate + ATP + CoA -> acetyl-CoA + AMP + diphosphate | cytoplasm | 6.2.1.1 | YALI0F05962g | 8910545
acetyl-CoA C-acetyltransferase | 2 acetyl-CoA -> acetoacetyl-CoA + CoA | cytoplasm | 2.3.1.9 | YALI0B08536g or YALI0E11099g | -
hydroxymethylglutaryl CoA synthase | acetoacetyl-CoA + acetyl-CoA + H2O -> 3-hydroxy-3-methylglutaryl-CoA + CoA + H+ | cytoplasm | 2.3.3.10 | YALI0F30481g | -
hydroxymethylglutaryl CoA reductase | 3-hydroxy-3-methylglutaryl-CoA + 2 H+ + 2 NADPH -> (R)-mevalonate + CoA + 2 NADP(+) | cytoplasm | 1.1.1.34 | YALI0E04807g | -
mevalonate kinase (atp) | (R)-mevalonate + ATP -> (R)-5-phosphomevalonic acid + ADP + H+ | cytoplasm | 2.7.1.36 | YALI0B16038g | -
phosphomevalonate kinase | (R)-5-phosphomevalonic acid + ATP -> (R)-5-diphosphomevalonic acid + ADP | cytoplasm | 2.7.4.2 | YALI0E06193g | -
mevalonate pyrophoshate decarboxylase | (R)-5-diphosphomevalonic acid + ATP -> ADP + CO2 + isopentenyl diphosphate + phosphate | cytoplasm | 4.1.1.33 | YALI0F05632g | -
dimethylallyltranstransferase | isopentenyl diphosphate + prenyl diphosphate -> diphosphate + geranyl diphosphate | cytoplasm | 2.5.1.1, 2.5.1.10 | YALI0E05753g | -
geranyltranstransferase | geranyl diphosphate + isopentenyl diphosphate -> farnesyl diphosphate + diphosphate | cytoplasm | 2.5.1.1, 2.5.1.10 | YALI0E05753g | -
farnesyltranstransferase | farnesyl diphosphate + isopentenyl diphosphate -> geranylgeranyl diphosphate + diphosphate | cytoplasm | 2.5.1.-, 2.5.1.1, 2.5.1.10, 2.5.1.29 | YALI0D17050g | 7665600
squalene synthase | 2 farnesyl diphosphate + H+ + NADPH -> 2 diphosphate + NADP(+) + squalene | cytoplasm | 2.5.1.21 | YALI0A10076g | -
aldehyde dehydrogenase (indole-3-acetaldehyde, NADP) | H2O + indol-3-ylacetaldehyde + NADP(+) -> 2 H+ + indole-3-acetate + NADPH | cytoplasm | 1.2.1.4 | YALI0C03025g or YALI0D07942g or YALI0E00264g or YALI0F04444g | -
C-3 sterol dehydrogenase | NADP(+) + zymosterol intermediate 1c -> CO2 + H+ + NADPH + zymosterol intermediate 2 | cytoplasm | 1.1.1.170 | YALI0C22165g | 22194828
C-3 sterol keto reductase (zymosterol) | H+ + NADPH + zymosterol intermediate 2 -> NADP(+) + zymosterol | cytoplasm | 1.1.1.270 | YALI0B17644g | -
glucose 6-phosphate dehydrogenase | D-glucose 6-phosphate + NADP(+) -> 6-O-phosphono-D-glucono-1,5-lactone + H+ + NADPH | cytoplasm | 1.1.1.49 | YALI0E22649g | 2269430
6-phosphogluconolactonase | 6-O-phosphono-D-glucono-1,5-lactone + H2O -> 6-phospho-D-gluconate + H+ | cytoplasm | 3.1.1.31 | YALI0C19085g or YALI0E11671g | 14454532
phosphogluconate dehydrogenase | 6-phospho-D-gluconate + NADP(+) -> CO2 + D-ribulose 5-phosphate + NADPH | cytoplasm | 1.1.1.44 | YALI0B15598g | 24626
ribose-5-phosphate isomerase | D-ribulose 5-phosphate <-> ribose-5-phosphate | cytoplasm | 5.3.1.6 | YALI0B06941g | 9763699
phosphopentomutase | alpha-D-ribose 1-phosphate <-> ribose-5-phosphate | cytoplasm | 5.4.2.2, 5.4.2.7 | YALI0E02090g or YALI0E02244g | -
phosphoribosylpyrophosphate synthetase | ATP + ribose-5-phosphate -> AMP + H+ + PRPP | cytoplasm | 2.7.6.1 | (YALI0E32351g and YALI0B00836g) or (YALI0F25047g and YALI0B13552g) | 10212224
anthranilate phosphoribosyltransferase | anthranilate + PRPP -> diphosphate + N-(5-phospho-beta-D-ribosyl)anthranilate | cytoplasm | 2.4.2.18 | YALI0D27170g | -
phosphoribosylanthranilate isomerase | N-(5-phospho-beta-D-ribosyl)anthranilate -> 1-(2-carboxyphenylamino)-1-deoxy-D-ribulose 5-phosphate | cytoplasm | 5.3.1.24 | YALI0B07667g | 348687
indole-3-glycerol-phosphate synthase | 1-(2-carboxyphenylamino)-1-deoxy-D-ribulose 5-phosphate + H+ -> 1-C-(indol-3-yl)glycerol 3-phosphate + CO2 + H2O | cytoplasm | 4.1.1.48, 4.1.3.27 | YALI0D11110g | 6323449
tryptophan synthase (indoleglycerol phosphate) | 1-C-(indol-3-yl)glycerol 3-phosphate + L-serine -> glyceraldehyde 3-phosphate + H2O + L-tryptophan | cytoplasm | 4.2.1.20 | YALI0F24893g | 6342605
fructose-bisphosphate aldolase | D-fructose 1,6-bisphosphate <-> dihydroxyacetone phosphate + glyceraldehyde 3-phosphate | cytoplasm | 4.1.2.13 | YALI0E26004g | 8435847
D-fructose 1-phosphate D-glyceraldehyde-3-phosphate-lyase | D-fructose 1-phosphate <-> D-glyceraldehyde + dihydroxyacetone phosphate | cytoplasm | 4.1.2.13 | YALI0E26004g | -
sedoheptulose 1,7-bisphosphate D-glyceraldehyde-3-phosphate-lyase | sedoheptulose 1,7-bisphosphate <-> D-erythrose 4-phosphate + dihydroxyacetone phosphate | cytoplasm | 4.1.2.13 | YALI0E26004g | -
3-deoxy-D-arabino-heptulosonate 7-phosphate synthetase | D-erythrose 4-phosphate + H2O + phosphoenolpyruvate -> 7-phospho-2-dehydro-3-deoxy-D-arabino-heptonic acid + phosphate | cytoplasm | 2.5.1.54 | YALI0B20020g or YALI0C06952g | 2880280
3-dehydroquinate synthase | 7-phospho-2-dehydro-3-deoxy-D-arabino-heptonic acid -> 3-dehydroquinate + phosphate | cytoplasm | 1.1.1.25, 2.5.1.19, 2.7.1.71, 4.2.1.10, 4.2.3.4 | YALI0F12639g | 6355828
3-dehydroquinate dehydratase | 3-dehydroquinate -> 3-dehydroshikimate + H2O | cytoplasm | 1.1.1.25, 2.5.1.19, 2.7.1.71, 4.2.1.10, 4.2.3.4 | YALI0F12639g | -
shikimate dehydrogenase | 3-dehydroshikimate + H+ + NADPH -> NADP(+) + shikimate | cytoplasm | 1.1.1.25, 2.5.1.19, 2.7.1.71, 4.2.1.10, 4.2.3.4 | YALI0F12639g | 6355828
isocitrate dehydrogenase (NADP) | isocitrate + NADP(+) -> 2-oxoglutarate + CO2 + NADPH | cytoplasm | 1.1.1.42 | YALI0F04095g | 9175438
glutamate synthase (NADH2) | 2-oxoglutarate + H+ + L-glutamine + NADH -> 2 L-glutamate + NAD | cytoplasm | 1.4.1.14 | YALI0B19998g | 9657994
histidinol-phosphate transaminase | 3-(imidazol-4-yl)-2-oxopropyl dihydrogen phosphate + L-glutamate -> 2-oxoglutarate + L-histidinol phosphate | cytoplasm | 2.6.1.9 | YALI0E01254g | -
isoleucine transaminase | 2-oxoglutarate + L-isoleucine <-> (S)-3-methyl-2-oxopentanoate + L-glutamate | cytoplasm | 2.6.1.42 | YALI0F19910g | 8798704
3-methyl-2-oxopentanoate decarboxylase | (S)-3-methyl-2-oxopentanoate + H+ -> 2-methylbutanal + CO2 | cytoplasm | 4.1.1.-, 4.1.1.1, 4.1.1.43, 4.1.1.74 | YALI0D06930g or YALI0D10131g | 12902239
aldehyde dehydrogenase (2-methylbutanol, NAD) | 2-methylbutanal + H+ + NADH -> 2-methylbutanol + NAD | cytoplasm | 1.1.1.-, 1.1.1.1, 1.1.1.284 | YALI0A15147g or YALI0A16379g or YALI0D25630g or YALI0E07766g or YALI0E17787g or YALI0F09603g | 12702265
aldehyde dehydrogenase (2-methylbutanol, NADP) | 2-methylbutanal + H+ + NADPH -> 2-methylbutanol + NADP(+) | cytoplasm | 1.1.1.-, 1.1.1.2 | YALI0A15906g or YALI0B07117g or YALI0B21780g or YALI0C09119g or YALI0C13508g or YALI0D04092g or YALI0E18348g or YALI0F06974g or YALI0F18590g | 12210903, 12423374
prephenate dehydrogenase (NADP) | NADP(+) + prephenate -> 3-(4-hydroxyphenyl)pyruvate + CO2 + NADPH | cytoplasm | 1.3.1.13 | YALI0F17644g | 2697638
tyrosine transaminase | 3-(4-hydroxyphenyl)pyruvate + L-glutamate <-> 2-oxoglutarate + L-tyrosine | cytoplasm | 2.6.1.39, 2.6.1.57 | YALI0E20977g | 9491082, 9491083
L-erythro-4-hydroxyglutamate:2-oxoglutarate aminotransferase | 2-oxoglutarate + erythro-4-hydroxy-L-glutamic acid -> L-glutamate + 4-hydroxy-2-oxoglutarate | cytoplasm | 2.6.1.1 | YALI0B02178g or YALI0F29337g | -
phenylalanine transaminase | 2-oxoglutarate + L-phenylalanine <-> keto-phenylpyruvate + L-glutamate | cytoplasm | 2.6.1.39, 2.6.1.57 | YALI0E20977g | 9491082, 9491083
phenylalanine transaminase | L-phenylalanine + pyruvate <-> keto-phenylpyruvate + L-alanine | cytoplasm | 2.6.1.57, 2.6.1.7 | YALI0C05258g | 9491082, 9491083
tryptophan transaminase | keto-phenylpyruvate + L-tryptophan -> indole-3-pyruvate + L-phenylalanine | cytoplasm | 2.6.1.57, 2.6.1.7 | YALI0C05258g | 9491082, 9491083
indole-3-pyruvate decarboxylase | H+ + indole-3-pyruvate -> CO2 + indol-3-ylacetaldehyde | cytoplasm | 4.1.1.-, 4.1.1.1, 4.1.1.43, 4.1.1.74 | YALI0D06930g or YALI0D10131g | 12902239
aldehyde dehydrogenase (tryptophol, NAD) | H+ + indol-3-ylacetaldehyde + NADH -> NAD + tryptophol | cytoplasm | 1.1.1.-, 1.1.1.1, 1.1.1.284 | YALI0A15147g or YALI0A16379g or YALI0D25630g or YALI0E07766g or YALI0E17787g or YALI0F09603g | 12702265
alanine glyoxylate aminotransferase | glyoxylate + L-alanine -> L-glycine + pyruvate | cytoplasm | 2.6.1.44 | YALI0E16643g | -
glycine hydroxymethyltransferase | L-serine + THF <-> 5,10-methylenetetrahydrofolate + H2O + L-glycine | cytoplasm | 2.1.2.1 | YALI0D22484g or YALI0E16346g | 8852837
phosphoribosylglycinamidine synthetase | 5-phosphoribosylamine + ATP + L-glycine -> 5-phospho-ribosyl-glycineamide + ADP + H+ + phosphate | cytoplasm | 6.3.3.1, 6.3.4.13 | YALI0F21010g | -
glycinamide ribotide transformylase | 10-formyl-THF + 5-phospho-ribosyl-glycineamide -> 5'-phosphoribosyl-N-formylglycineamide + H+ + THF | cytoplasm | 2.1.2.2 | YALI0D03069g | -
5'-phosphoribosylformyl glycinamidine synthetase | 5'-phosphoribosyl-N-formylglycineamide + ATP + H2O + L-glutamine -> 5'-phosphoribosyl-N-formylglycineamidine + ADP + H+ + L-glutamate + phosphate | cytoplasm | 6.3.5.3 | YALI0F30019g | -
phopshoribosylaminoimidazole synthetase | 5'-phosphoribosyl-N-formylglycineamidine + ATP -> 5'-phosphoribosyl-5-aminoimidazole + ADP + 2 H+ + phosphate | cytoplasm | 6.3.3.1, 6.3.4.13 | YALI0F21010g | -
phosphoserine transaminase | 3-phospho-hydroxypyruvate + L-glutamate -> 2-oxoglutarate + 3-phospho-serine | cytoplasm | 2.6.1.52 | YALI0F06468g | 8017107
ornithine transaminase | 2-oxoglutarate + ornithine -> L-glutamate + L-glutamic 5-semialdehyde | cytoplasm | 2.6.1.13 | YALI0C04433g | -
saccharopine dehydrogenase (NADP, L-glutamate forming) | H+ + L-allysine + L-glutamate + NADPH -> H2O + L-saccharopine + NADP(+) | cytoplasm | 1.5.1.10 | YALI0D22891g | 3123231
saccharopine dehydrogenase (NAD, L-lysine forming) | H2O + L-saccharopine + NAD -> 2-oxoglutarate + H+ + L-lysine + NADH | cytoplasm | 1.5.1.7 | YALI0B15444g | 3928261
tryptophan transaminase | 2-oxoglutarate + L-tryptophan -> indole-3-pyruvate + L-glutamate | cytoplasm | 2.6.1.39, 2.6.1.57 | YALI0E20977g | 9491082, 9491083
valine transaminase | 2-oxoglutarate + L-valine <-> 3-methyl-2-oxobutanoate + L-glutamate | cytoplasm | 2.6.1.42 | YALI0F19910g | 9748245
3-methyl-2-oxobutanoate decarboxylase | 3-methyl-2-oxobutanoate + H+ -> CO2 + isobutyraldehyde | cytoplasm | 4.1.1.-, 4.1.1.1, 4.1.1.43, 4.1.1.74 | YALI0D06930g or YALI0D10131g | 12902239
aldehyde dehydrogenase (isobutyl alcohol, NAD) | H+ + isobutyraldehyde + NADH -> isobutanol + NAD | cytoplasm | 1.1.1.-, 1.1.1.1, 1.1.1.284 | YALI0A15147g or YALI0A16379g or YALI0D25630g or YALI0E07766g or YALI0E17787g or YALI0F09603g | 12702265
phosphoserine phosphatase (L-serine) | 3-phospho-serine + H2O -> L-serine + phosphate | cytoplasm | 3.1.3.3 | YALI0B20438g | 1326413
cystathionine beta-synthase | L-homocysteine + L-serine -> H2O + L-cystathionine | cytoplasm | 4.2.1.22 | YALI0E09108g | 10766767
cystathionine g-lyase | H2O + L-cystathionine -> 2-oxobutanoate + ammonium + L-cysteine | cytoplasm | 4.4.1.1 | YALI0D00605g or YALI0F05874g | 1577698
cystathionine gamma-synthase | L-cysteine + O-acetyl-L-homoserine -> acetate + H+ + L-cystathionine | cytoplasm | 2.5.1.48 | YALI0D17402g | 10821189
O-succinylhomoserine lyase (L-cysteine) | L-cysteine + O-succinyl-L-homoserine <-> H+ + L-cystathionine + succinate | cytoplasm | 4.4.1.1 | YALI0D00605g or YALI0F05874g | 8511969
L-serine deaminase | L-serine -> ammonium + pyruvate | cytoplasm | 4.3.1.17, 4.3.1.19 | YALI0E10307g | 2194168
pyruvate decarboxylase | H+ + pyruvate -> acetaldehyde + CO2 | cytoplasm | 4.1.1.-, 4.1.1.1, 4.1.1.43, 4.1.1.74 | YALI0D06930g or YALI0D10131g | -
acetaldehyde condensation | 2 acetaldehyde -> (R)-acetoin | cytoplasm | 4.1.1.-, 4.1.1.1, 4.1.1.43, 4.1.1.74 | YALI0D06930g or YALI0D10131g | 12902239
pyruvate decarboxylase (acetoin-forming) | acetaldehyde + H+ + pyruvate -> (R)-acetoin + CO2 | cytoplasm | 4.1.1.-, 4.1.1.1, 4.1.1.43, 4.1.1.74 | YALI0D06930g or YALI0D10131g | 12902239
alcohol dehydrogenase, (acetaldehyde to ethanol) | acetaldehyde + H+ + NADH -> ethanol + NAD | cytoplasm | 1.1.1.1 | YALI0A15147g or YALI0A16379g or YALI0D25630g or YALI0E07766g or YALI0E17787g | 12499363
alcohol dehydrogenase (ethanol to acetaldehyde) | ethanol + NAD -> acetaldehyde + H+ + NADH | cytoplasm | 1.1.1.1 | YALI0A15147g or YALI0A16379g or YALI0D25630g or YALI0E07766g or YALI0E17787g | 12702265
tyrosine transaminase | 3-(4-hydroxyphenyl)pyruvate + L-alanine <-> L-tyrosine + pyruvate | cytoplasm | 2.6.1.57, 2.6.1.7 | YALI0C05258g | 9491082, 9491083
phosphoribosylaminoimidazolecarboxamide formyltransferase | 10-formyl-THF + AICAR <-> phosphoribosyl-formamido-carboxamide + THF | cytoplasm | 2.1.2.3, 3.5.4.10 | YALI0D24409g | -
inosine monophosphate cyclohydrolase | phosphoribosyl-formamido-carboxamide <-> H2O + IMP | cytoplasm | 2.1.2.3, 3.5.4.10 | YALI0D24409g | -
shikimate kinase | ATP + shikimate -> 3-phosphoshikimic acid + ADP + H+ | cytoplasm | 1.1.1.25, 2.5.1.19, 2.7.1.71, 4.2.1.10, 4.2.3.4 | YALI0F12639g | 6355828
3-phosphoshikimate 1-carboxyvinyltransferase | 3-phosphoshikimic acid + phosphoenolpyruvate -> 5-O-(1-carboxyvinyl)-3-phosphoshikimic acid + phosphate | cytoplasm | 1.1.1.25, 2.5.1.19, 2.7.1.71, 4.2.1.10, 4.2.3.4 | YALI0F12639g | 6355828
chorismate synthase | 5-O-(1-carboxyvinyl)-3-phosphoshikimic acid -> chorismate + phosphate | cytoplasm | 4.2.3.5 | YALI0D17930g | 8971708
anthranilate synthase | chorismate + L-glutamine -> anthranilate + H+ + L-glutamate + pyruvate | cytoplasm | 4.1.3.27 | YALI0E14751g and YALI0D11110g | 8001582
chorismate mutase | chorismate -> prephenate | cytoplasm | 5.4.99.5 | YALI0E17479g | 3027508
prephenate dehydratase | H+ + prephenate -> CO2 + H2O + keto-phenylpyruvate | cytoplasm | 4.2.1.51 | YALI0B17336g | 7502583
transaldolase | glyceraldehyde 3-phosphate + sedoheptulose 7-phosphate <-> D-erythrose 4-phosphate + D-fructose 6-phosphate | cytoplasm | 2.2.1.2 | YALI0F15587g | 8300619
transketolase 2 | D-erythrose 4-phosphate + D-xylulose 5-phosphate <-> D-fructose 6-phosphate + glyceraldehyde 3-phosphate | cytoplasm | 2.2.1.1 | YALI0E06479g | -
glucose-6-phosphate isomerase | D-glucose 6-phosphate <-> D-fructose 6-phosphate | cytoplasm | 5.3.1.9 | YALI0F07711g | 8435847
glutamine-fructose-6-phosphate transaminase | D-fructose 6-phosphate + L-glutamine -> alpha-D-glucosamine 6-phosphate + L-glutamate | cytoplasm | 2.6.1.16 | YALI0B21428g | 2656689
phosphoglucosamine mutase | alpha-D-glucosamine 1-phosphate <-> alpha-D-glucosamine 6-phosphate | cytoplasm | 5.4.2.3 | YALI0E29579g | 8174553
mannose-6-phosphate isomerase | D-mannose 6-phosphate <-> D-fructose 6-phosphate | cytoplasm | 5.3.1.8 | YALI0B18348g | -
phosphofructokinase | ATP + D-fructose 6-phosphate -> ADP + D-fructose 1,6-bisphosphate + H+ | cytoplasm | 2.7.1.11 | YALI0D16357g and YALI0D16357g | 3007939
fructose-bisphosphatase | D-fructose 1,6-bisphosphate + H2O -> D-fructose 6-phosphate + phosphate | cytoplasm | 3.1.3.11 | YALI0A15972g | -
glyceraldehyde-3-phosphate dehydrogenase | glyceraldehyde 3-phosphate + NAD + phosphate <-> 1,3-bisphospho-D-glycerate + H+ + NADH | cytoplasm | 1.2.1.12 | YALI0C06369g | 3905788
diphosphoglyceromutase | 1,3-bisphospho-D-glycerate <-> 2,3-bisphospho-D-glyceric acid + H+ | cytoplasm | 5.4.2.11 | YALI0B02728g | 6313356
phosphoglycerate kinase | 1,3-bisphospho-D-glycerate + ADP <-> 3-phosphoglycerate + ATP | cytoplasm | 2.7.2.3 | YALI0D12400g | 6347186
phosphoglycerate dehydrogenase | 3-phosphoglycerate + NAD -> 3-phospho-hydroxypyruvate + H+ + NADH | cytoplasm | 1.1.1.399, 1.1.1.95 | YALI0F09966g | 12525494
phosphoglycerate mutase | 3-phosphoglycerate <-> 2-phospho-D-glyceric acid | cytoplasm | 5.4.2.11 | YALI0B02728g | 3033435
enolase | 2-phospho-D-glyceric acid <-> H2O + phosphoenolpyruvate | cytoplasm | 4.2.1.11 | YALI0F16819g | 7520111
pyruvate kinase | ADP + H+ + phosphoenolpyruvate -> ATP + pyruvate | cytoplasm | 2.7.1.40 | YALI0F09185g | 6185493
transketolase 1 | D-xylulose 5-phosphate + ribose-5-phosphate <-> glyceraldehyde 3-phosphate + sedoheptulose 7-phosphate | cytoplasm | 2.2.1.1 | YALI0E06479g | 8268320
triose-phosphate isomerase | dihydroxyacetone phosphate <-> glyceraldehyde 3-phosphate | cytoplasm | 5.3.1.1 | YALI0F05214g | 6759603
phosphofructokinase (s7p) | ATP + sedoheptulose 7-phosphate -> ADP + H+ + sedoheptulose 1,7-bisphosphate | cytoplasm | 2.7.1.11 | YALI0D16357g and YALI0D16357g | -
sedoheptulose bisphosphatase | sedoheptulose 1,7-bisphosphate -> phosphate + sedoheptulose 7-phosphate | cytoplasm | 3.1.3.37 | YALI0D09229g | 21663798, 22672422
phosphoribosylpyrophosphate amidotransferase | H2O + L-glutamine + PRPP -> 5-phosphoribosylamine + diphosphate + L-glutamate | cytoplasm | 2.4.2.14 | YALI0B15304g | -
ribulose 5-phosphate 3-epimerase | D-ribulose 5-phosphate <-> D-xylulose 5-phosphate | cytoplasm | 5.1.3.1 | YALI0C11880g | 9032985
S-adenosyl-methionine delta-24-sterol-c-methyltransferase | S-adenosyl-L-methionine + zymosterol -> fecosterol + H+ + S-adenosyl-L-homocysteine | cytoplasm | 2.1.1.41 | YALI0F08701g | -
C-8 sterol isomerase | fecosterol -> episterol | cytoplasm | 5.-.-.- | YALI0B17204g or YALI0E32065g | -
C-5 sterol desaturase | episterol + H+ + NADPH + oxygen -> ergosta-5,7,24(28)-trien-3beta-ol + 2 H2O + NADP(+) | cytoplasm | 1.14.19.20 | YALI0D20878g | -
C-22 sterol desaturase (NADP) | ergosta-5,7,24(28)-trien-3beta-ol + H+ + NADPH + oxygen -> ergosta-5,7,22,24(28)-tetraen-3beta-ol + 2 H2O + NADP(+) | cytoplasm | 1.14.19.41 | YALI0A18062g | -
isopentenyl-diphosphate D-isomerase | isopentenyl diphosphate <-> prenyl diphosphate | cytoplasm | 5.3.3.2 | YALI0F04015g | -
mevalonate kinase (ctp) | (R)-mevalonate + CTP -> (R)-5-phosphomevalonic acid + CDP + H+ | cytoplasm | 2.7.1.36 | YALI0B16038g | -
nucleoside diphosphate kinase | ATP + CDP -> ADP + CTP | cytoplasm | 2.7.4.6 | YALI0F09229g | -
mevalonate kinase (gtp) | (R)-mevalonate + GTP -> (R)-5-phosphomevalonic acid + GDP + H+ | cytoplasm | 2.7.1.36 | YALI0B16038g | -
mevalonate kinase (UTP) | (R)-mevalonate + UTP -> (R)-5-phosphomevalonic acid + H+ + UDP | cytoplasm | 2.7.1.36 | YALI0B16038g | -
homoserine O-trans-acetylase | acetyl-CoA + L-homoserine -> CoA + O-acetyl-L-homoserine | cytoplasm | 2.3.1.31 | YALI0E00836g | 16232856
O-acetylhomoserine (thiol)-lyase | methanethiol + O-acetyl-L-homoserine -> acetate + H+ + L-methionine | cytoplasm | 2.5.1.47, 2.5.1.49 | YALI0D25168g | 15042590
O-acetylhomoserine (thiol)-lyase | hydrogen sulfide + O-acetyl-L-homoserine -> acetate + H+ + L-homocysteine | cytoplasm | 2.5.1.47, 2.5.1.49 | YALI0D25168g | 15042590
malate dehydrogenase, cytoplasmic | (S)-malate + NAD <-> H+ + NADH + oxaloacetate | cytoplasm | 1.1.1.37 | YALI0E14190g | 11914276
phosphoenolpyruvate carboxykinase | ATP + oxaloacetate -> ADP + CO2 + phosphoenolpyruvate | cytoplasm | 4.1.1.49 | YALI0C16995g | -
L-aminoadipate-semialdehyde dehydrogenase (NADPH) | ATP + H+ + L-2-aminoadipate + NADPH -> AMP + diphosphate + L-allysine + NADP(+) | cytoplasm | 1.2.1.31, 1.2.1.95, 2.7.8.7 | YALI0E06457g and YALI0E09306g | 3928261
2-oxo-4-methyl-3-carboxypentanoate decarboxylation | (2S)-2-isopropyl-3-oxosuccinate + H+ -> 4-methyl-2-oxopentanoate + CO2 | mitochondrion | 2.6.1.42 | YALI0D01265g | -
leucine transaminase | 2-oxoglutarate + L-leucine <-> 4-methyl-2-oxopentanoate + L-glutamate | mitochondrion | 2.6.1.42 | YALI0D01265g | 8798704
acteylornithine transaminase | 2-acetamido-5-oxopentanoate + L-glutamate -> 2-oxoglutarate + N(2)-acetyl-L-ornithine | mitochondrion | 2.6.1.11 | YALI0D22847g | -
isoleucine transaminase | 2-oxoglutarate + L-isoleucine <-> (S)-3-methyl-2-oxopentanoate + L-glutamate | mitochondrion | 2.6.1.42 | YALI0D01265g | 8798704
aspartate transaminase | L-glutamate + oxaloacetate -> 2-oxoglutarate + L-aspartate | mitochondrion | 2.6.1.1 | YALI0B02178g or YALI0F29337g | 1482685
L-erythro-4-hydroxyglutamate:2-oxoglutarate aminotransferase | 2-oxoglutarate + erythro-4-hydroxy-L-glutamic acid -> L-glutamate + 4-hydroxy-2-oxoglutarate | mitochondrion | 2.6.1.1 | YALI0B02178g or YALI0F29337g | -
N-acteylglutamate synthase | acetyl-CoA + L-glutamate -> CoA + H+ + N-acetyl-L-glutamate | mitochondrion | 2.3.1.1, 2.3.1.35 | YALI0E13057g | -
acetylglutamate kinase | ATP + N-acetyl-L-glutamate -> ADP + N-acetyl-L-gamma-glutamyl phosphate | mitochondrion | 1.2.1.38, 2.7.2.8 | YALI0B17666g | -
N-acetyl-g-glutamyl-phosphate reductase | H+ + N-acetyl-L-gamma-glutamyl phosphate + NADPH -> 2-acetamido-5-oxopentanoate + NADP(+) + phosphate | mitochondrion | 1.2.1.38, 2.7.2.8 | YALI0B17666g | -
aldehyde dehydrogenase (acetylaldehyde, NADP) | acetaldehyde + H2O + NADP(+) -> acetate + 2 H+ + NADPH | mitochondrion | 1.2.1.5 | YALI0C03025g or YALI0D07942g or YALI0E00264g or YALI0F04444g | 15256563
acetyl-CoA synthetase | acetate + ATP + CoA -> acetyl-CoA + AMP + diphosphate | mitochondrion | 6.2.1.1 | YALI0F05962g | -
acetyl-CoA C-acetyltransferase | 2 acetyl-CoA -> acetoacetyl-CoA + CoA | mitochondrion | 2.3.1.9 | YALI0B08536g or YALI0E11099g | -

Subsystem: Biosynthesis of antibiotics